A KEGG organism pathway
Organism: Rhodopseudomonas palustris BisB5 (Prokaryotes > Bacteria > Alphaproteobacteria > Rhodopseudomonas)
Derived from the reference map by orthology, which does not show that the pathway is active here.

## Interactions and regulation (reference wiring, genes placed by orthology)
Key: -> activation, -| inhibition, => induced expression, =| repressed expression, --- binding, -+- dissociation, ..> indirect effect, -/- lost interaction, ... state change.
Sulfate/Thiosulfate is linked to the complex of RPD_1159 [cysA] + RPD_1158 [cysW]/RPD_1376 [cysW] + RPD_1157 [cysU]/RPD_1377 [cysU] + RPD_1378 [cysP] (relation type not given)
Orthophosphate is linked to the complex of RPD_0891 [pstB] + RPD_0890 [pstA] + RPD_0889 [pstC] + RPD_0888 [pstS] (relation type not given)
Orthophosphoric monoester is linked to the complex of RPD_3820 [phnC] + RPD_3822 [phnE]/RPD_3823 [phnE] + RPD_3821 [phnD] (relation type not given)
Alkanesulfonate is linked to the complex of RPD_0113 [ssuB]/RPD_2106 [ssuB] + RPD_0114 [ssuC]/RPD_2107 [ssuC] + RPD_0115 [ssuA]/RPD_2108 [ssuA] (relation type not given)
Fe3+ is linked to the complex of RPD_1438 [afuB] + RPD_1439 [afuA] (relation type not given)
Molybdate is linked to the complex of RPD_0965 [modC] + RPD_0964 [modB] + RPD_0963 [modA] (relation type not given)
L-Amino acid is linked to the complex of RPD_2561 [aapP] + RPD_2560 [aapM] + RPD_2559 [aapQ] + RPD_2558 [aapJ]/RPD_4382 [aapJ] (relation type not given)
Lipoprotein is linked to the complex of RPD_1471 [lolD]/RPD_2863 [lolD] + RPD_1470 [lolC_E_F]/RPD_2864 [lolC_E_F] (relation type not given)
Putrescine is linked to the complex of RPD_1432 [potI] + RPD_1430 [potG] + RPD_2082 [potF] + RPD_1431 [potH] (relation type not given)
Lipopolysaccharide is linked to the complex of RPD_0177 [lptB] + RPD_2967 [lptG] + RPD_2966 [lptF] (relation type not given)
Heme is linked to the complex of RPD_0524 [ccmA] + RPD_0523 [ccmB] + RPD_0522 [ccmC] (relation type not given)
Maltose/Maltodextrin is linked to RPD_2907 [msmX]/RPD_3148 [msmX]/RPD_3323 [msmX] (relation type not given)
Betaine/Choline/L-Proline is linked to the complex of RPD_2105 [opuA] + RPD_2104 [opuC] (relation type not given)
Galactose oligosaccharide/Cyclomaltodextrin/Maltodextrin is linked to RPD_2907 [msmX]/RPD_3148 [msmX]/RPD_3323 [msmX] (relation type not given)
L-Valine/L-Leucine/L-Isoleucine is linked to the complex of RPD_0050 [livF] group (RPD_0050 [livF], RPD_0778 [livF], RPD_1138 [livF], RPD_1519 [livF], RPD_1565 [livF], RPD_1576 [livF], RPD_1590 [livF], RPD_1776 [livF], RPD_1851 [livF], RPD_1890 [livF], RPD_2330 [livF], RPD_2365 [livF], RPD_3131 [livF], RPD_3556 [livF], RPD_4058 [livF], RPD_4367 [livF]) + RPD_0051 [livG] group (RPD_0051 [livG], RPD_0777 [livG], RPD_1137 [livG], RPD_1518 [livG], RPD_1570 [livG], RPD_1577 [livG], RPD_1589 [livG], RPD_1777 [livG], RPD_1850 [livG], RPD_1891 [livG], RPD_2329 [livG], RPD_2364 [livG], RPD_3132 [livG], RPD_3555 [livG], RPD_4057 [livG], RPD_4368 [livG]) + RPD_1140 [livM] group (RPD_1140 [livM], RPD_1517 [livM], RPD_1567 [livM], RPD_1578 [livM], RPD_1588 [livM], RPD_1778 [livM], RPD_1849 [livM], RPD_2332 [livM], RPD_2363 [livM], RPD_3558 [livM], RPD_4060 [livM], RPD_4369 [livM]) + RPD_0053 [livH] group (RPD_0053 [livH], RPD_0776 [livH], RPD_1139 [livH], RPD_1516 [livH], RPD_1568 [livH], RPD_1579 [livH], RPD_1587 [livH], RPD_1779 [livH], RPD_1848 [livH], RPD_1892 [livH], RPD_2331 [livH], RPD_2362 [livH], RPD_3134 [livH], RPD_3557 [livH], RPD_4059 [livH], RPD_4370 [livH]) + RPD_0048 [livK] group (RPD_0048 [livK], RPD_0121 [livK], RPD_0275 [livK], RPD_0357 [livK], RPD_0582 [livK], RPD_0779 [livK], RPD_1136 [livK], RPD_1254 [livK], RPD_1473 [livK], RPD_1520 [livK], RPD_1566 [livK], RPD_1580 [livK], RPD_1586 [livK], RPD_1775 [livK], RPD_1847 [livK], RPD_1889 [livK], RPD_1898 [livK], RPD_2256 [livK], RPD_2361 [livK], RPD_2475 [livK], RPD_2999 [livK], RPD_3135 [livK], RPD_3559 [livK], RPD_3560 [livK], RPD_3561 [livK], RPD_3562 [livK], RPD_4056 [livK], RPD_4371 [livK], RPD_4394 [livK], RPD_4400 [livK]) (relation type not given)
Melibiose/Raffinose/Isomaltotriose is linked to RPD_2907 [msmX]/RPD_3148 [msmX]/RPD_3323 [msmX] (relation type not given)
Mannitol/D-Sorbitol is linked to RPD_2907 [msmX]/RPD_3148 [msmX]/RPD_3323 [msmX] (relation type not given)
D-Methionine is linked to the complex of RPD_3225 [metN] + RPD_3224 [metI] + RPD_3221 [metQ]/RPD_3223 [metQ] (relation type not given)
Urea is linked to the complex of RPD_1048 [urtE] group (RPD_1048 [urtE], RPD_3506 [urtE], RPD_3860 [urtE], RPD_4288 [urtE]) + RPD_1047 [urtD] group (RPD_1047 [urtD], RPD_3507 [urtD], RPD_3861 [urtD], RPD_4289 [urtD]) + RPD_1046 [urtC] group (RPD_1046 [urtC], RPD_3508 [urtC], RPD_3862 [urtC], RPD_4290 [urtC]) + RPD_1044 [urtB] group (RPD_1044 [urtB], RPD_3509 [urtB], RPD_3863 [urtB], RPD_4291 [urtB]) + RPD_1042 [urtA] group (RPD_1042 [urtA], RPD_1045 [urtA], RPD_3510 [urtA], RPD_3864 [urtA], RPD_4292 [urtA]) (relation type not given)
Sucrose/Maltose/alpha,alpha-Trehalose is linked to RPD_2907 [msmX]/RPD_3148 [msmX]/RPD_3323 [msmX] (relation type not given)
Cellobiose is linked to RPD_2907 [msmX]/RPD_3148 [msmX]/RPD_3323 [msmX] (relation type not given)
alpha-1,5-L-Arabinobiose/alpha-1,5-L-Arabinotriose/alpha-1,5-L-Arabinotetraose is linked to RPD_2907 [msmX]/RPD_3148 [msmX]/RPD_3323 [msmX] (relation type not given)
Chitobiose is linked to RPD_2907 [msmX]/RPD_3148 [msmX]/RPD_3323 [msmX] (relation type not given)
Phospholipid is linked to the complex of RPD_1354 [mlaF]/RPD_1637 [mlaF] + RPD_1353 [mlaE]/RPD_1636 [mlaE] + RPD_1355 [mlaD]/RPD_1638 [mlaD] (relation type not given)
D-Glucose/D-Mannose is linked to RPD_2907 [msmX]/RPD_3148 [msmX]/RPD_3323 [msmX] (relation type not given)
Adenosine/Inosine/Uridine is linked to the complex of RPD_1118 [bmpA] + RPD_1119 [nupC] + RPD_1121 [nupA] + RPD_1120 [nupB] (relation type not given)
sn-Glycerol 3-phosphate is linked to the complex of RPD_0183 [ugpC] + RPD_0184 [ugpE] + RPD_0185 [ugpA] + RPD_0186 [ugpB]/RPD_4373 [ugpB] (relation type not given)
Glycerol is linked to the complex of RPD_4068 [glpS] + RPD_4065 [glpQ] + RPD_4066 [glpP] + RPD_4063 [glpV] + RPD_4067 [glpT] (relation type not given)

## Genes
RPD_0051: ABC transporter related [K01995]
RPD_0777: ABC transporter related [K01995]
RPD_1137: ABC transporter related [K01995]
RPD_1518: ABC transporter related [K01995]
RPD_1570: ABC transporter related [K01995]
RPD_1577: ABC transporter related [K01995]
RPD_1589: ABC transporter related [K01995]
RPD_1777: ABC transporter related [K01995]
RPD_1850: ABC transporter related [K01995]
RPD_1891: ABC transporter related [K01995]
RPD_2329: ABC transporter related [K01995]
RPD_2364: ABC transporter related [K01995]
RPD_3132: ABC transporter related [K01995]
RPD_3555: ABC transporter related [K01995]
RPD_4057: ABC transporter related [K01995]
RPD_4368: ABC transporter related [K01995]
RPD_0050: ABC transporter related [K01996]
RPD_0778: ABC transporter related [K01996]
RPD_1138: ABC transporter related [K01996]
RPD_1519: ABC transporter related [K01996]
RPD_1565: ABC transporter related [K01996]
RPD_1576: ABC transporter related [K01996]
RPD_1590: ABC transporter related [K01996]
RPD_1776: ABC transporter related [K01996]
RPD_1851: ABC transporter related [K01996]
RPD_1890: ABC transporter related [K01996]
RPD_2330: ABC transporter related [K01996]
RPD_2365: ABC transporter related [K01996]
RPD_3131: ABC transporter related [K01996]
RPD_3556: ABC transporter related [K01996]
RPD_4058: ABC transporter related [K01996]
RPD_4367: ABC transporter related [K01996]
RPD_0053: inner-membrane translocator [K01997]
RPD_0776: inner-membrane translocator [K01997]
RPD_1139: inner-membrane translocator [K01997]
RPD_1516: inner-membrane translocator [K01997]
RPD_1568: inner-membrane translocator [K01997]
RPD_1579: inner-membrane translocator [K01997]
RPD_1587: inner-membrane translocator [K01997]
RPD_1779: inner-membrane translocator [K01997]
RPD_1848: inner-membrane translocator [K01997]
RPD_1892: inner-membrane translocator [K01997]
RPD_2331: inner-membrane translocator [K01997]
RPD_2362: inner-membrane translocator [K01997]
RPD_3134: inner-membrane translocator [K01997]
RPD_3557: inner-membrane translocator [K01997]
RPD_4059: inner-membrane translocator [K01997]
RPD_4370: inner-membrane translocator [K01997]
RPD_1140: inner-membrane translocator [K01998]
RPD_1517: inner-membrane translocator [K01998]
RPD_1567: inner-membrane translocator [K01998]
RPD_1578: inner-membrane translocator [K01998]
RPD_1588: inner-membrane translocator [K01998]
RPD_1778: inner-membrane translocator [K01998]
RPD_1849: inner-membrane translocator [K01998]
RPD_2332: inner-membrane translocator [K01998]
RPD_2363: inner-membrane translocator [K01998]
RPD_3558: inner-membrane translocator [K01998]
RPD_4060: inner-membrane translocator [K01998]
RPD_4369: inner-membrane translocator [K01998]
RPD_0048: ABC-type branched-chain amino acid transport systems periplasmic component-like [K01999]
RPD_0121: Extracellular ligand-binding receptor [K01999]
RPD_0275: putative ureA/short-chain amide ABC transporter [K01999]
RPD_0357: extracellular ligand-binding receptor [K01999]
RPD_0582: ABC-type branched-chain amino acid transport systems, periplasmic component [K01999]
RPD_0779: Extracellular ligand-binding receptor [K01999]
RPD_1136: Twin-arginine translocation pathway signal [K01999]
RPD_1254: ABC-type branched-chain amino acid transport systems, periplasmic component [K01999]
RPD_1473: putative urea/short-chain binding protein of ABC transporter [K01999]
RPD_1520: Extracellular ligand-binding receptor [K01999]
RPD_1566: putative branched-chain amino acid ABC transport system substrate-binding protein [K01999]
RPD_1580: ABC transporter, periplasmic branched chain amino acid binding protein [K01999]
RPD_1586: Twin-arginine translocation pathway signal [K01999]
RPD_1775: Extracellular ligand-binding receptor [K01999]
RPD_1847: Twin-arginine translocation pathway signal [K01999]
RPD_1889: Extracellular ligand-binding receptor [K01999]
RPD_1898: Extracellular ligand-binding receptor [K01999]
RPD_2256: Extracellular ligand-binding receptor [K01999]
RPD_2361: Extracellular ligand-binding receptor [K01999]
RPD_2475: ABC-type branched-chain amino acid transport systems, periplasmic component [K01999]
RPD_2999: putative urea/short-chain binding protein of ABC transporter [K01999]
RPD_3135: Twin-arginine translocation pathway signal [K01999]
RPD_3559: Extracellular ligand-binding receptor [K01999]
RPD_3560: Extracellular ligand-binding receptor [K01999]
RPD_3561: Extracellular ligand-binding receptor [K01999]
RPD_3562: putative leucine/isoleucine/valine-binding protein precursor [K01999]
RPD_4056: Extracellular ligand-binding receptor [K01999]
RPD_4371: Twin-arginine translocation pathway signal [K01999]
RPD_4394: Extracellular ligand-binding receptor [K01999]
RPD_4400: putative branched chain amino acid periplasmic binding protein of ABC transporter [K01999]
RPD_1438: binding-protein-dependent transport systems inner membrane component [K02011]
RPD_1439: extracellular solute-binding protein, family 1 [K02012]
RPD_0965: Molybdate ABC transporter, ATP-binding protein [K02017; EC 7.3.2.5]
RPD_0964: Molybdate ABC transporter, permease protein [K02018]
RPD_0963: molybdenum ABC transporter, periplasmic molybdate-binding protein [K02020]
RPD_0891: Phosphate transport system permease protein 1 [K02036; EC 7.3.2.1]
RPD_0889: Phosphate ABC transporter, permease protein PstC [K02037]
RPD_0890: Phosphate transport system permease protein 2 [K02038]
RPD_0888: Periplasmic phosphate binding protein [K02040]
RPD_3820: Phosphonate ABC transporter PhnC, ATP-binding [K02041; EC 7.3.2.2]
RPD_3822: Phosphonate uptake transporter [K02042]
RPD_3823: Phosphonate uptake transporter [K02042]
RPD_3821: Phosphonate-binding periplasmic protein [K02044]
RPD_1159: Sulphate transport system permease protein 1 [K02045; EC 7.3.2.3]
RPD_1157: Sulfate ABC transporter, permease protein CysT [K02046]
RPD_1377: Sulfate ABC transporter, permease protein CysT [K02046]
RPD_1158: Sulfate ABC transporter, permease protein CysW [K02047]
RPD_1376: Sulfate ABC transporter, permease protein CysW [K02047]
RPD_1378: Thiosulphate-binding protein [K02048]
RPD_1354: ABC transporter related [K02065]
RPD_1637: ABC transporter related [K02065]
RPD_1353: protein of unknown function DUF140 [K02066]
RPD_1636: protein of unknown function DUF140 [K02066]
RPD_1355: Mammalian cell entry related [K02067]
RPD_1638: Mammalian cell entry related [K02067]
RPD_3225: ABC transporter related [K02071]
RPD_3224: binding-protein-dependent transport systems inner membrane component [K02072]
RPD_3221: NLPA lipoprotein [K02073]
RPD_3223: Lipoprotein YaeC [K02073]
RPD_0524: heme exporter protein CcmA [K02193; EC 7.6.2.5]
RPD_0523: heme exporter protein CcmB [K02194]
RPD_0522: heme exporter protein CcmC [K02195]
RPD_0521: Heme exporter protein D (CcmD) [K02196]
RPD_1839: ABC transporter-like [K02471]
RPD_4132: ABC transporter-like [K02471]
RPD_0186: extracellular solute-binding protein, family 1 [K05813]
RPD_4373: extracellular solute-binding protein, family 1 [K05813]
RPD_0185: binding-protein-dependent transport systems inner membrane component [K05814]
RPD_0184: binding-protein-dependent transport systems inner membrane component [K05815]
RPD_0183: ABC transporter related [K05816; EC 7.6.2.10]
RPD_2104: Substrate-binding region of ABC-type glycine betaine transport system [K05845, K05846]
RPD_2105: ABC transporter related [K05847; EC 7.6.2.9]
RPD_0177: ABC transporter related [K06861; EC 7.5.2.5]
RPD_2966: permease YjgP/YjgQ [K07091]
RPD_1118: basic membrane lipoprotein [K07335]
RPD_1470: protein of unknown function DUF214 [K09808]
RPD_2864: Lipoprotein releasing system, transmembrane protein, LolC/E family [K09808]
RPD_1471: ABC transporter related [K09810; EC 7.6.2.-]
RPD_2863: ABC transporter related [K09810; EC 7.6.2.-]
RPD_0944: protein of unknown function DUF214 [K09811]
RPD_0943: ABC transporter related [K09812]
RPD_2558: Lysine-arginine-ornithine-binding periplasmic protein [K09969]
RPD_4382: extracellular solute-binding protein, family 3 [K09969]
RPD_2559: Amino acid ABC transporter, permease protein, 3-TM region, His/Glu/Gln/Arg/opine [K09970]
RPD_2560: Amino acid ABC transporter, permease protein, 3-TM region, His/Glu/Gln/Arg/opine [K09971]
RPD_2561: ABC transporter related [K09972; EC 7.4.2.1]
RPD_2907: ABC transporter related [K10112; EC 7.5.2.-]
RPD_3148: ABC transporter related [K10112; EC 7.5.2.-]
RPD_3323: ABC transporter related [K10112; EC 7.5.2.-]
RPD_2082: extracellular solute-binding protein, family 1 [K11073]
RPD_1432: binding-protein-dependent transport systems inner membrane component [K11074]
RPD_1431: binding-protein-dependent transport systems inner membrane component [K11075]
RPD_1430: spermidine/putrescine ABC transporter ATP-binding subunit [K11076; EC 7.6.2.16]
RPD_1608: ABC transporter related [K11085; EC 7.5.2.6]
RPD_2967: permease YjgP/YjgQ [K11720]
RPD_1042: putative nitrile hydratase regulator [K11959]
RPD_1045: Twin-arginine translocation pathway signal [K11959]
RPD_3510: Twin-arginine translocation pathway signal [K11959]
RPD_3864: amide-urea binding protein [K11959]
RPD_4292: putative urea/short-chain amide transport system substrate-binding protein [K11959]
RPD_1044: inner-membrane translocator [K11960]
RPD_3509: inner-membrane translocator [K11960]
RPD_3863: inner-membrane translocator [K11960]
RPD_4291: inner-membrane translocator [K11960]
RPD_1046: inner-membrane translocator [K11961]
RPD_3508: inner-membrane translocator [K11961]
RPD_3862: inner-membrane translocator [K11961]
RPD_4290: inner-membrane translocator [K11961]
RPD_1047: ABC transporter related [K11962]
RPD_3507: ABC transporter related [K11962]
RPD_3861: ABC transporter related [K11962]
RPD_4289: ABC transporter related [K11962]
RPD_1048: ABC transporter related [K11963]
RPD_3506: ABC transporter related [K11963]
RPD_3860: ABC transporter related [K11963]
RPD_4288: ABC transporter related [K11963]
RPD_1561: Type I secretion system ATPase, PrtD [K12536]
RPD_3534: extracellular solute-binding protein, family 5 [K13893]
RPD_3535: Twin-arginine translocation pathway signal [K13893]
RPD_3533: binding-protein-dependent transport systems inner membrane component [K13894]
RPD_3532: binding-protein-dependent transport systems inner membrane component [K13895]
RPD_3530: ABC transporter related [K13896]
RPD_0115: ABC transporter, substrate-binding protein, aliphatic sulphonates [K15553]
RPD_2108: extracellular solute-binding protein, family 3 [K15553]
RPD_0114: binding-protein-dependent transport systems inner membrane component [K15554]
RPD_2107: binding-protein-dependent transport systems inner membrane component [K15554]
RPD_0113: ABC transporter related [K15555; EC 7.6.2.14]
RPD_2106: ABC transporter related [K15555; EC 7.6.2.14]
RPD_4063: extracellular solute-binding protein, family 1 [K17321]
RPD_4066: binding-protein-dependent transport systems inner membrane component [K17322]
RPD_4065: binding-protein-dependent transport systems inner membrane component [K17323]
RPD_4068: ABC transporter related [K17324]
RPD_4067: ABC transporter related [K17325]
RPD_1156: Thiosulphate-binding protein [K23163]
RPD_1120: inner-membrane translocator [K23535]
RPD_1119: inner-membrane translocator [K23536]
RPD_1121: ABC transporter related [K23537]
RPD_2074: ABC transporter related [K24821]

The pathway described above: ABC transporters - Rhodopseudomonas palustris BisB5
KEGG pathway rpd02010
Class: Environmental Information Processing > Membrane transport

The ATP-binding cassette (ABC) transporters form one of the largest known protein families, and are widespread in bacteria, archaea, and eukaryotes. They couple ATP hydrolysis to active transport of a wide variety of substrates such as ions, sugars, lipids, sterols, peptides, proteins, and drugs. The structure of a prokaryotic ABC transporter usually consists of three components; typically two integral membrane proteins each having six transmembrane segments, two peripheral proteins that bind and hydrolyze ATP, and a periplasmic (or lipoprotein) substrate-binding protein. Many of the genes for the three components form operons as in fact observed in many bacterial and archaeal genomes. On the other hand, in a typical eukaryotic ABC transporter, the membrane spanning protein and the ATP-binding protein are fused, forming a multi-domain protein with the membrane-spanning domain (MSD) and the nucleotide-binding domain (NBD).
